One subsystem of Model Exported from COBRA Toolbox (hongzhonglu/yeast_GEM_multi_omics_analysis), a genome-scale metabolic model of Saccharomyces cerevisiae S288C: 105 reactions and 22 genes.

1. 2-oxoadipate and 2-oxoglutarate transport
   2-oxoadipic acid (s_0177) + 2-oxoglutarate (s_0180) ⇌ 2-oxoadipic acid (s_0176) + 2-oxoglutarate (s_0182)  (cytoplasm)
   Genes: ODC2 or ODC1

2. AKG transporter, mitochonrial
   2-oxoglutarate (s_0180) + citrate (s_0524) ⇌ 2-oxoglutarate (s_0182) + citrate (s_0522)  (cytoplasm)
   Genes: YHM2

3. citrate transport
   (S)-malate (s_0068) + citrate (s_0522) ⇌ (S)-malate (s_0066) + citrate (s_0524)  (cytoplasm)
   Genes: CTP1

4. malate transport
   (S)-malate (s_0066) + phosphate (s_1326) → (S)-malate (s_0068) + phosphate (s_1322)  (cytoplasm)
   Genes: DIC1

5. citrate transport
   citrate (s_0522) + phosphoenolpyruvate (s_1361) ⇌ citrate (s_0524) + phosphoenolpyruvate (s_1360)  (cytoplasm)
   Genes: CTP1

6. 3-hexaprenyl-4,5-dihydroxybenzoate transport
   3-hexaprenyl-4,5-dihydroxybenzoic acid (s_0212) ⇌ 3-hexaprenyl-4,5-dihydroxybenzoic acid (s_0213)  (cytoplasm)

7. ADP/ATP transporter
   ADP (s_0394) + ATP (s_0437) ⇌ ADP (s_0397) + ATP (s_0434)  (cytoplasm)
   Genes: PET9 or AAC3 or AAC1

8. coenzyme A transport
   CoA (s_0529) → CoA (s_0532)  (cytoplasm)
   Genes: LEU5

9. D-lactate transport
   (R)-lactate (s_0025) + H+ (s_0794) → (R)-lactate (s_0027) + H+ (s_0799)  (cytoplasm)

10. D-lactate/pyruvate antiport
   (R)-lactate (s_0025) + pyruvate (s_1401) ⇌ (R)-lactate (s_0027) + pyruvate (s_1399)  (cytoplasm)

11. iron (II) transport
   iron(2+) (s_0924) → iron(2+) (s_0926)  (cytoplasm)
   Genes: MRS3 or MRS4

12. isopentenyl diphosphate transport
   isopentenyl diphosphate (s_0943) ⇌ isopentenyl diphosphate (s_0945)  (cytoplasm)

13. L-glutamate transport
   L-glutamate (s_0991) → L-glutamate (s_0993)  (cytoplasm)
   Genes: AGC1

14. ornithine transport
   H+ (s_0794) + ornithine (s_1268) → H+ (s_0799) + ornithine (s_1266)  (cytoplasm)
   Genes: ORT1

15. pentaprenyl diphosphate transport
   pentaprenyl diphosphate (s_1311) ⇌ pentaprenyl diphosphate (s_1313)  (cytoplasm)

16. phosphate transport
   H+ (s_0794) + phosphate (s_1322) → H+ (s_0799) + phosphate (s_1326)  (cytoplasm)
   Genes: PIC2 or MIR1

17. succinate transport
   phosphate (s_1326) + succinate (s_1458) → phosphate (s_1322) + succinate (s_1460)  (cytoplasm)
   Genes: DIC1

18. succinate-fumarate transport
   fumarate (s_0727) + succinate (s_1458) → fumarate (s_0725) + succinate (s_1460)  (cytoplasm)
   Genes: SFC1

19. thiamine diphosphate transport
   TDP (s_1475) → TDP (s_1477)  (cytoplasm)
   Genes: TPC1

20. 2-dehydro-3-deoxy-D-arabino-heptonate7-phohsphate transport
   7-phospho-2-dehydro-3-deoxy-D-arabino-heptonic acid (s_0349) ⇌ 7-phospho-2-dehydro-3-deoxy-D-arabino-heptonic acid (s_0350)  (cytoplasm)

21. 2-dehydropantoate transport
   2-dehydropantoate (s_0149) ⇌ 2-dehydropantoate (s_0150)  (cytoplasm)

22. 2-isopropylmalate transport
   2-isopropylmalate (s_0162) ⇌ 2-isopropylmalate (s_0164)  (cytoplasm)
   Genes: OAC1

23. 2-methyl-1-butanol transport
   2-methylbutanol (s_0169) ⇌ 2-methylbutanol (s_0171)  (cytoplasm)

24. 2-methylbutanal transport
   2-methylbutanal (s_0166) ⇌ 2-methylbutanal (s_0168)  (cytoplasm)

25. 2-methylpropanal transport
   isobutyraldehyde (s_0937) ⇌ isobutyraldehyde (s_0939)  (cytoplasm)

26. 2-oxobutanoate transporter
   2-oxobutanoate (s_0178) ⇌ 2-oxobutanoate (s_0179)  (cytoplasm)
   Genes: AQR1 or JEN1

27. 2-phenylethanol transport
   2-phenylethanol (s_0187) ⇌ 2-phenylethanol (s_0185)  (cytoplasm)

28. 3-carboxy-4-methyl-2-oxopentanoate transport
   (2S)-2-isopropyl-3-oxosuccinate (s_0010) ⇌ (2S)-2-isopropyl-3-oxosuccinate (s_0011)  (cytoplasm)

29. 3-methyl-2-oxopentanoate transport
   (S)-3-methyl-2-oxopentanoate (s_0056) ⇌ (S)-3-methyl-2-oxopentanoate (s_0060)  (cytoplasm)

30. 3-methylbutanal transport
   3-methylbutanal (s_0234) ⇌ 3-methylbutanal (s_0236)  (cytoplasm)
   Note: MetaNetX ID curated (PR #220)

31. 3-octaprenyl-4-hydroxybenzoate transport
   3-hexaprenyl-4-hydroxybenzoic acid (s_0215) ⇌ 3-hexaprenyl-4-hydroxybenzoic acid (s_0216)  (cytoplasm)

32. 4-aminobenzoate transport
   4-aminobenzoate (s_0271) ⇌ 4-aminobenzoate (s_0273)  (cytoplasm)

33. 4-aminobutanal transport
   4-aminobutanal (s_0274) ⇌ 4-aminobutanal (s_0275)  (cytoplasm)

34. 4-aminobutyrate transport
   gamma-aminobutyrate (s_0734) ⇌ gamma-aminobutyrate (s_0738)  (cytoplasm)

35. 4-hydroxy-2-oxoglutarate transport
   4-hydroxy-2-oxoglutarate (s_0282) ⇌ 4-hydroxy-2-oxoglutarate (s_0283)  (cytoplasm)

36. 4-hydroxybenzoate transport
   4-hydroxybenzoate (s_0286) ⇌ 4-hydroxybenzoate (s_0287)  (cytoplasm)

37. 5-aminolevulinate transport
   5-aminolevulinate (s_0315) ⇌ 5-aminolevulinate (s_0317)  (cytoplasm)

38. acetaldehyde transport
   acetaldehyde (s_0361) ⇌ acetaldehyde (s_0359)  (cytoplasm)

39. adenine transport
   adenine (s_0383) ⇌ adenine (s_0385)  (cytoplasm)

40. asparagine transport
   L-asparagine (s_0969) → L-asparagine (s_0971)  (cytoplasm)
   Genes: GNP1

41. CO2 transport
   CO2 (s_0456) ⇌ CO2 (s_0460)  (cytoplasm)

42. D-erythrose 4-phosphate transport
   D-erythrose 4-phosphate (s_0551) ⇌ D-erythrose 4-phosphate (s_0552)  (cytoplasm)

43. dhnpt transport
   7,8-dihydroneopterin (s_0343) ⇌ 7,8-dihydroneopterin (s_0344)  (cytoplasm)

44. dihydrofolate transport
   dihydrofolic acid (s_0625) ⇌ dihydrofolic acid (s_0626)  (cytoplasm)

45. dihydropteroate transport
   7,8-dihydropteroate (s_0347) ⇌ 7,8-dihydropteroate (s_0348)  (cytoplasm)
   Note: MetaNetX ID curated (PR #220)

46. dihydroxyacetone phosphate transport
   dihydroxyacetone phosphate (s_0632) ⇌ dihydroxyacetone phosphate (s_0629)  (cytoplasm)

47. ethanol transport, mitochondrial
   ethanol (s_0680) ⇌ ethanol (s_0682)  (cytoplasm)

48. farnesyl diphosphate transport
   farnesyl diphosphate (s_0190) ⇌ farnesyl diphosphate (s_0191)  (cytoplasm)

49. formate transport
   formate (s_0724) → formate (s_0722)  (cytoplasm)

50. glycerol-3-phosphate shuttle
   glycerol 3-phosphate (s_0767) ⇌ glycerol 3-phosphate (s_0770)  (cytoplasm)

51. glycine transport
   L-glycine (s_1003) ⇌ L-glycine (s_1005)  (cytoplasm)
   Genes: YMC1

52. glycoaldehyde transport
   glycolaldehyde (s_0775) ⇌ glycolaldehyde (s_0777)  (cytoplasm)

53. guanine transport
   guanine (s_0787) ⇌ guanine (s_0789)  (cytoplasm)

54. guanosine transport
   guanosine (s_0790) → guanosine (s_0792)  (cytoplasm)

55. hydroxymethylglutaryl-CoA transport
   3-hydroxy-3-methylglutaryl-CoA (s_0218) ⇌ 3-hydroxy-3-methylglutaryl-CoA (s_0221)  (cytoplasm)

56. indole-3-acetaldehyde transport
   indol-3-ylacetaldehyde (s_0850) ⇌ indol-3-ylacetaldehyde (s_0852)  (cytoplasm)

57. indole-3-acetate transport
   indole-3-acetate (s_0853) ⇌ indole-3-acetate (s_0854)  (cytoplasm)

58. isoamyl alcohol transport
   isoamylol (s_0929) ⇌ isoamylol (s_0931)  (cytoplasm)

59. isobutyl alcohol transport
   isobutanol (s_0932) ⇌ isobutanol (s_0934)  (cytoplasm)

60. L-alanine transport
   L-alanine (s_0957) → L-alanine (s_0955)  (cytoplasm)

61. L-erythro-4-hydroxyglutamate transport
   erythro-4-hydroxy-L-glutamic acid (s_0677) ⇌ erythro-4-hydroxy-L-glutamic acid (s_0678)  (cytoplasm)

62. L-isoleucine transport
   L-isoleucine (s_1018) → L-isoleucine (s_1016)  (cytoplasm)

63. L-proline transport
   L-proline (s_1035) ⇌ L-proline (s_1037)  (cytoplasm)

64. methionine transport
   L-methionine (s_1031) → L-methionine (s_1029)  (cytoplasm)
   Genes: GNP1

65. NH3 transport
   ammonium (s_0419) ⇌ ammonium (s_0421)  (cytoplasm)

66. O2 transport
   oxygen (s_1275) ⇌ oxygen (s_1278)  (cytoplasm)

67. panthetheine 4'-phosphate transport
   pantetheine 4'-phosphate (s_1307) ⇌ pantetheine 4'-phosphate (s_1308)  (cytoplasm)

68. phenylacetaldehyde transport
   phenylacetaldehyde (s_1318) ⇌ phenylacetaldehyde (s_1320)  (cytoplasm)

69. phenylalanine transport
   L-phenylalanine (s_1032) → L-phenylalanine (s_1034)  (cytoplasm)

70. protoporphyrinogen IX transport
   protoporphyrinogen (s_1384) ⇌ protoporphyrinogen (s_1385)  (cytoplasm)

71. PRPP transport
   PRPP (s_1386) ⇌ PRPP (s_1387)  (cytoplasm)

72. pyrophosphate transport
   diphosphate (s_0633) ⇌ diphosphate (s_0636)  (cytoplasm)

73. quinolinate transport
   quinolinate (s_1403) ⇌ quinolinate (s_1404)  (cytoplasm)

74. riboflavin transport
   riboflavin (s_1405) → riboflavin (s_1407)  (cytoplasm)

75. S-adenosyl-L-homocysteine transport
   S-adenosyl-L-homocysteine (s_1413) ⇌ S-adenosyl-L-homocysteine (s_1415)  (cytoplasm)

76. serine transport
   L-serine (s_1039) ⇌ L-serine (s_1042)  (cytoplasm)
   Genes: GNP1

77. threonine transport
   L-threonine (s_1045) → L-threonine (s_1047)  (cytoplasm)
   Genes: GNP1

78. tryptophan transport
   L-tryptophan (s_1048) → L-tryptophan (s_1050)  (cytoplasm)

79. tryptophol transport
   tryptophol (s_1529) ⇌ tryptophol (s_1531)  (cytoplasm)

80. tyrosine transport
   L-tyrosine (s_1051) → L-tyrosine (s_1053)  (cytoplasm)

81. valine transport
   L-valine (s_1056) ⇌ L-valine (s_1058)  (cytoplasm)

82. water diffusion
   H2O (s_0803) ⇌ H2O (s_0807)  (cytoplasm)

83. proton leak
   H+ (s_0794) → H+ (s_0799)  (cytoplasm)

84. heme a transport
   heme a (s_0811) ⇌ heme a (s_3714)  (cytoplasm)

85. N-acetyl-L-glutamate transport
   N-acetyl-L-glutamate (s_4173) ⇌ N-acetyl-L-glutamate (s_1192)  (cytoplasm)
   Note: added after the Biolog update (PR #149); N-acetyl-L-glutamate_N Source

86. nicotinate transport
   H+ (s_0794) + nicotinate (s_1219) ⇌ H+ (s_0799) + nicotinate (s_1221)  (cytoplasm)

87. propionyl-CoA transport
   ATP + H2O + propionyl-CoA → ADP + H+ + phosphate + propionyl-CoA  (cytoplasm)
   Note: added after Gapfilling (PR #185); unknown transporter

88. oleate transport
   oleate (s_1260) ⇌ oleate (s_3677)  (cytoplasm)

89. L-glutamine transport
   L-glutamine (s_0999) ⇌ L-glutamine (s_3755)  (cytoplasm)

90. O-acetyl-L-serine transport
   O-acetyl-L-serine (s_1234) ⇌ O-acetyl-L-serine (s_3905)  (cytoplasm)

91. hydrogen sulfide transport
   hydrogen sulfide (s_0841) ⇌ hydrogen sulfide (s_3906)  (cytoplasm)

92. L-cysteinylglycine transport
   H+ (s_0794) + L-cysteinylglycine (s_0983) ⇌ H+ (s_0799) + L-cysteinylglycine (s_3925)  (cytoplasm)

93. thiosulfate transport
   thiosulfate (s_4113) ⇌ thiosulfate (s_4010)  (cytoplasm)

94. sulphite transport
   sulphite (s_1469) ⇌ sulphite (s_4011)  (cytoplasm)

95. ethyl hexanoate transport, mitochondrial
   ethyl hexanoate (s_4212) ⇌ ethyl hexanoate (s_4221)  (cytoplasm)
   Note: added for FA ester pathways (PR #190)

96. ethyl octanoate transport, mitochondrial
   ethyl octanoate (s_4214) ⇌ ethyl octanoate (s_4222)  (cytoplasm)
   Note: added for FA ester pathways (PR #190)

97. ethyl butanoate transport, mitochondrial
   ethyl butanoate (s_4216) ⇌ ethyl butanoate (s_4223)  (cytoplasm)
   Note: added for FA ester pathways (PR #190)

98. hexyl acetate transport, mitochondrial
   hexyl acetate (s_4218) → hexyl acetate (s_4224)  (cytoplasm)
   Note: added for FA ester pathways (PR #190)

99. ethyl decanoate transport, mitochondrial
   ethyl decanoate (s_4220) → ethyl decanoate (s_4225)  (cytoplasm)
   Note: added for FA ester pathways (PR #190)

100. ethyl acetate transport, mitochondrial
   ethyl acetate (s_4231) → ethyl acetate (s_0685)  (cytoplasm)
   Note: added for FA ester pathways (PR #190)

101. 1-propyl alcohol transport, mitochondrial
   propanol (s_4235) ⇌ propanol (s_4233)  (cytoplasm)
   Note: added for FA ester pathways (PR #190)

102. methionol transport, mitochondrial
   methionol (s_4241) ⇌ methionol (s_4239)  (cytoplasm)
   Note: added for FA ester pathways (PR #190)

103. tyrosol transport, mitochondrial
   tyrosol (s_4247) ⇌ tyrosol (s_4245)  (cytoplasm)
   Note: added for FA ester pathways (PR #190)

104. ethyl propionate transport, mitochondrial
   ethyl propionate (s_4253) ⇌ ethyl propionate (s_4261)  (cytoplasm)
   Note: added for FA ester pathways (PR #190)

105. polyphosphate transport, c-m
   H+ (s_0794) + polyphosphate (s_4018) ⇌ H+ (s_0799) + polyphosphate (s_4291)  (cytoplasm)
   Note: Volatile esters and polyphosphate curation (PR #337)

Genes: ODC2, ODC1, PET9, AAC3, AAC1, YHM2, CTP1, LEU5, MRS3, MRS4, AGC1, DIC1, ORT1, PIC2, MIR1, SFC1, TPC1, OAC1, AQR1, JEN1, GNP1, YMC1

Subsystem: Transport [c, m]